SRR9222184.asm1 (Gibbons-Lab/2021_microbiome_course_data): Lysine biosynthesis
Organism: an organism or community that the file does not name
4 reactions and 5 genes.
The model file names no subsystems; reactions are grouped by the subsystem or pathway that their identifiers have in BiGG, VMH, KEGG or MetaCyc, so a group may be only a fragment of its pathway.

1. Dihydrodipicolinate reductase (NADH) reversible, EC 1.3.1.26
   2,3-Dihydrodipicolinate + H+ + NADH => NAD+ + 2,3,4,5-Tetrahydrodipicolinate  (cytosol)
   Genes: k79_91_13

2. L-2,3,4,5-tetrahydrodipicolinate N2-acetyltransferase, EC 2.3.1.-, 2.3.1.89
   Acetyl-CoA + H2O + 2,3,4,5-Tetrahydrodipicolinate <=> CoA + N-Acetyl-L-2-amino-6-oxopimelate  (cytosol)
   Genes: k79_91_12

3. E N-acetyl-L,L-diaminopimelate aminotransferase, EC 2.6.1.-
   L-Glutamate + N-Acetyl-L-2-amino-6-oxopimelate <=> 2-Oxoglutarate + N6-Acetyl-LL-2,6-diaminoheptanedioate  (cytosol)
   Genes: k79_32_17

4. N-acetyl-L,L-diaminopimelate deacetylase, EC 3.5.1.47
   H2O + N6-Acetyl-LL-2,6-diaminoheptanedioate <=> LL-2,6-Diaminoheptanedioate + Acetate  (cytosol)
   Genes: k79_126_3 or k79_50_99